Vitamin B12 metabolism in Staphylococcus aureus subsp aureus CM05
Subsystem of AGORA2 Staphylococcus aureus subsp aureus CM05, a genome-scale metabolic model of Staphylococcus aureus subsp aureus CM05, version 2.01. It holds 11 reactions and 3 genes.

1. Cobinamide adenyltransferase, EC 2.5.1.17
   ATP + Cobinamide + proton <=> Adenosyl cobinamide + triphosphate(5-)  (cytosol)

2. Adenosyl cobinamide kinase, EC 2.7.1.156
   Adenosyl cobinamide + ATP => Adenosyl cobinamide phosphate + ADP + proton  (cytosol)

3. Adenosyl cobinamide phosphate guanyltransferase, EC 2.7.1.156
   Adenosyl cobinamide phosphate + GTP + proton => Adenosine-GDP-cobinamide + Diphosphate  (cytosol)

4. Adenosylcobalamin 5-phosphate synthase, EC 3.1.3.73
   Adenosine-GDP-cobinamide + N1-(alpha-D-ribosyl)-5,6-dimethylbenzimidazole => Adenosylcobalamin + GMP + proton  (cytosol)

5. cob(I)alamin adenosyltransferase, EC 2.5.1.17
   ATP + Cob(I)alamin + proton <=> Adenosylcobalamin + triphosphate(5-)  (cytosol)

6. Oxygen Independent coproporphyrinogen-III oxidase, EC 1.3.99.22
   2 S-Adenosyl-L-methionine + Coproporphyrinogen III => 2 Carbon dioxide + 2 5-Deoxyadenosine + 2 L-methionine + Protoporphyrinogen IX  (cytosol)

7. alpha-ribazole 5-phosphate phosphatase, EC 3.1.3.-
   N1-(5-Phospho-alpha-D-ribosyl)-5,6-dimethylbenzimidazole + Water => hydrogenphosphate + N1-(alpha-D-ribosyl)-5,6-dimethylbenzimidazole  (cytosol)

8. S adenosyl L methionine uroporphyrinogen III C methyltransferase
   S-Adenosyl-L-methionine + Uroporphyrinogen III <=> S-Adenosyl-L-homocysteine + proton + Precorrin 1  (cytosol)
   Genes: HMPREF1384_RS11025

9. S adenosyl L methionine precorrin 1 C methyltransferase
   S-Adenosyl-L-methionine + Precorrin 1 <=> S-Adenosyl-L-homocysteine + dihydrosirohydrochlorin  (cytosol)
   Genes: HMPREF1384_RS11025

10. sirohydrochlorin dehydrogenase (NAD), EC 1.3.1.76, 2.1.1.107
   dihydrosirohydrochlorin + Nicotinamide adenine dinucleotide => proton + Nicotinamide adenine dinucleotide - reduced + sirohydrochlorin  (cytosol)
   Genes: 1134842.3.1358_2.peg or 1134842.3.686_1.peg

11. sirohydrochlorin ferrochelatase, EC 2.1.1.107, 1.3.1.76, 4.99.1.4
   Fe2+ + sirohydrochlorin => 3 proton + Siroheme  (cytosol)

Genes: HMPREF1384_RS11025, 1134842.3.1358_2.peg, 1134842.3.686_1.peg